One subsystem of AGORA 1.03 Alistipes finegoldii DSM 17242, a genome-scale metabolic model of Alistipes finegoldii DSM 17242: 17 reactions and 23 genes.

reaction | equation | compartment | EC | gene rule | PMID
N-acetylornithine carbamoyltransferase | N(2)-acetyl-L-ornithine + Carbamoyl phosphate => N-Acetyl-L-citrulline + phosphate | cytosol | - | 679935.3.peg.1640 | -
acetylornithine transaminase | N(2)-acetyl-L-ornithine + 2-Oxoglutarate <=> 2-acetamido-5-oxopentanoate + L-glutamate(1-) | cytosol | 2.6.1.11 | 679935.3.peg.1183 or 679935.3.peg.1641 | -
glutamate 5-kinase | ATP + L-glutamate(1-) => ADP + L-Glutamate 5-phosphate | cytosol | 2.7.2.11 | 679935.3.peg.123 | -
Glutamate-5-semialdehyde dehydrogenase, reversible | L-Glutamate 5-phosphate + H+ + NADPH <=> L-Glutamate 5-semialdehyde + NADP+ + phosphate | cytosol | - | 679935.3.peg.124 | -
ornithine transacetylase | N(2)-acetyl-L-ornithine + L-glutamate(1-) <=> N-acetyl-L-glutamate(2-) + Ornithine | cytosol | 2.3.1.35 | 679935.3.peg.1638 or 679935.3.peg.3021 | -
acetylglutamate kinase | N-acetyl-L-glutamate(2-) + ATP => N-acetyl-L-gamma-glutamyl phosphate(3-) + ADP | cytosol | 2.7.2.8 | 679935.3.peg.1639 | -
putative succinylornthine synthesis (hypothetical reaction) | Ornithine + Succinate => H2O + N2-Succinyl-L-ornithine | cytosol | - | - | -
N-succinyl-L-ornithine transcarbamylase | Carbamoyl phosphate + N2-Succinyl-L-ornithine => phosphate + N-succinyl-L-citrulline | cytosol | - | - | -
N-succinyl-L-citrulline desuccinylase (spontaneous) | H2O + N-succinyl-L-citrulline => L-citrulline + H+ + Succinate | cytosol | - | - | -
arginine decarboxylase | L-argininium(1+) + H+ => agmatinium(2+) + CO2 | cytosol | 4.1.1.19 | g.27343.CDS.2111 | -
agmatinase | agmatinium(2+) + H2O => Putrescine + Urea | cytosol | 3.5.3.11 | g.27343.CDS.2102 | -
urease | H2O + 2 H+ + Urea => CO2 + 2 Ammonium | cytosol | 3.5.1.5 | (g.27343.CDS.1686 and g.27343.CDS.1565 and g.27343.CDS.1562) or (g.27343.CDS.1180 and g.27343.CDS.1311 and g.27343.CDS.1309 and g.27343.CDS.1209) | -
L-Erythro-4-Hydroxyglutamate:2-Oxoglutarate Aminotransferase | 2-Oxoglutarate + erythro-4-hydroxy-L-glutamate(1-) => 4-hydroxy-2-oxoglutarate(2-) + L-glutamate(1-) | cytosol | 2.6.1.23 | g.27343.CDS.279 or g.27343.CDS.2778 or g.27343.CDS.3204 | -
gamma-glutamyl-gamma aminobutyric acid dehydrogenase | gamma-glutamyl-gamma-butyraldehyde + H2O + NADP+ <=> gamma-glutamyl-gamma aminobutyric acid + 2 H+ + NADPH | cytosol | 1.2.1.- | g.27343.CDS.442 | -
Gamma-glutamyl-gamma aminobutyric acid dehydrogenase, NAD | gamma-glutamyl-gamma-butyraldehyde + H2O + NAD+ <=> gamma-glutamyl-gamma aminobutyric acid + 2 H+ + NADH | cytosol | - | g.27343.CDS.442 | -
L-ProlineNADP+ 5-oxidoreductase | NADP+ + L-proline <=> 1-Pyrroline-5-carboxylate + 2 H+ + NADPH | cytosol | - | 679935.3.peg.3206 | -
L-ProlineNAD+ 5-Oxidoreductase | NAD+ + L-proline => 1-Pyrroline-5-carboxylate + 2 H+ + NADH | cytosol | 1.5.1.2, 1.5.99.8 | g.27343.CDS.2943 | -

Subsystem: Arginine and proline metabolism